lane122s000519_bin.2.s (franciscozorrilla/soil_auxo): Aromatic Compound degradation
Organism: an organism or community that the file does not name
4 reactions and 3 genes.
The model file names no subsystems; reactions are grouped by the subsystem or pathway that their identifiers have in BiGG, VMH, KEGG or MetaCyc, so a group may be only a fragment of its pathway.

1. Benzaldehyde dehydrogenase (BZDH), EC 1.2.1.28, 1.2.1.29
   Benzaldehyde + H2O + NAD+ ⇌ Benzoate + 2 H+ + NADH  (cytosol)
   Genes: NODE_5_length_205896_cov_86_053100_38
   Rhea 11840, 11841; KEGG R01419, R01486; MetaNetX MNXR96365

2. Benzylsuccinate CoA-transferase (BZSCT), EC 2.8.3.15
   Benzylsuccinate + Succinyl-CoA ⇌ Benzylsuccinyl-CoA + Succinate  (cytosol)
   Genes: NODE_5_length_205896_cov_86_053100_34
   Rhea 16469, 16470; KEGG R05588; MetaNetX MNXR96368

3. 2-[hydroxy(phenyl)methyl]-succinyl-CoA dehydrogenase (HMPSCD)
   (Hydroxymethylphenyl)succinyl-CoA + NAD+ ⇌ H+ + NADH + O-Succinylbenzoyl-CoA  (cytosol)
   Genes: NODE_2_length_783444_cov_68_266427_335
   MetaNetX MNXR100668

4. 4-hydroxybenzaldehyde dehydrogenase (VNDH_2), EC 1.2.1.28, 1.2.1.64
   4-Hydroxybenzaldehyde + H2O + NAD+ ⇌ 4-Hydroxybenzoate + 2 H+ + NADH  (cytosol)
   Genes: NODE_5_length_205896_cov_86_053100_38
   Rhea 20305, 20306; KEGG R01293; MetaNetX MNXR105209